Pathway: Metabolic pathways - Pontibacter korlensis (part 4 of 7)
KEGG pathway pko01100
Organism: Pontibacter korlensis (Prokaryotes > Bacteria > Bacteroidota > Pontibacter)
The steps and any description are KEGG's general ones. This genome's genes are matched to them by orthology.

Thiamine biosynthesis, prokaryotes, AIR (+ DXP/tyrosine) => TMP/TPP (module M00127, partly present)
Step 6: New starting compound: Aminoimidazole ribotide <=> 4-Amino-2-methyl-5-(phosphooxymethyl)pyrimidine. Aminoimidazole ribotide + S-Adenosyl-L-methionine <=> 4-Amino-2-methyl-5-(phosphooxymethyl)pyrimidine + 5'-Deoxyadenosine + L-Methionine + Formate + CO (R03472, EC 4.1.99.17). Catalysed by phosphomethylpyrimidine synthase: PKOR_15630.
Step 7: 4-Amino-2-methyl-5-(phosphooxymethyl)pyrimidine <=> 4-Amino-5-hydroxymethyl-2-methylpyrimidine diphosphate. ATP + 4-Amino-2-methyl-5-(phosphooxymethyl)pyrimidine <=> ADP + 4-Amino-5-hydroxymethyl-2-methylpyrimidine diphosphate (R04509, EC 2.7.4.7). Catalysed by hydroxymethylpyrimidine/phosphomethylpyrimidine kinase: PKOR_15620.
Step 8: 4-Amino-5-hydroxymethyl-2-methylpyrimidine diphosphate + 2-(2-Carboxy-4-methylthiazol-5-yl)ethyl phosphate <=> Thiamin monophosphate. 4-Amino-5-hydroxymethyl-2-methylpyrimidine diphosphate + 2-(2-Carboxy-4-methylthiazol-5-yl)ethyl phosphate <=> Thiamin monophosphate + Diphosphate + CO2 (R10712, EC 2.5.1.3). Catalysed by thiamine-phosphate pyrophosphorylase: PKOR_15615, PKOR_15625.
Step 9: Thiamin monophosphate <=> Thiamin diphosphate. ATP + Thiamin monophosphate <=> ADP + Thiamin diphosphate (R00617, EC 2.7.4.16). Catalysed by thiamine-monophosphate kinase: PKOR_12270.

De novo pyrimidine biosynthesis, glutamine (+ PRPP) => UMP (module M00051, partly present)
Step 1: L-Glutamine <=> Carbamoyl phosphate. 2 ATP + L-Glutamine + HCO3- + H2O <=> 2 ADP + Orthophosphate + L-Glutamate + Carbamoyl phosphate (R00575, EC 6.3.5.5). Catalysed by carbamoyl-phosphate synthase large subunit: PKOR_04695; carbamoyl-phosphate synthase small subunit: PKOR_08610.
Step 2: Carbamoyl phosphate <=> N-Carbamoyl-L-aspartate. Carbamoyl phosphate + L-Aspartate <=> Orthophosphate + N-Carbamoyl-L-aspartate (R01397, EC 2.1.3.2). Catalysed by aspartate carbamoyltransferase catalytic subunit: PKOR_09610.
Step 3: N-Carbamoyl-L-aspartate <=> (S)-Dihydroorotate. (S)-Dihydroorotate + H2O <=> N-Carbamoyl-L-aspartate (R01993, EC 3.5.2.3). Catalysed by dihydroorotase: PKOR_04095, PKOR_11195.
Step 4: (S)-Dihydroorotate <=> Orotate. (S)-Dihydroorotate + Quinone <=> Orotate + Hydroquinone (R01868, EC 1.3.5.2). Catalysed by dihydroorotate dehydrogenase: PKOR_10630.
Step 5: Orotate + 5-Phospho-alpha-D-ribose 1-diphosphate <=> Orotidine 5'-phosphate. Orotidine 5'-phosphate + Diphosphate <=> Orotate + 5-Phospho-alpha-D-ribose 1-diphosphate (R01870, EC 2.4.2.10). Catalysed by orotate phosphoribosyltransferase: PKOR_17590.
Step 6: Orotidine 5'-phosphate <=> UMP. Orotidine 5'-phosphate <=> UMP + CO2 (R00965, EC 4.1.1.23). Catalysed by orotidine-5'-phosphate decarboxylase: PKOR_10650.

Tryptophan metabolism, tryptophan => kynurenine => 2-aminomuconate (module M00038, partly present)
Step 1: L-Tryptophan <=> L-Formylkynurenine. Reaction R00678 (PKOR_18245), as in step 1 of module M00912.
Step 2: L-Formylkynurenine <=> L-Kynurenine. Reaction R01959. No gene is listed for this step.
Step 3: L-Kynurenine <=> 3-Hydroxy-L-kynurenine. Reaction R01960 (PKOR_07100), as in step 3 of module M00912.
Step 4: 3-Hydroxy-L-kynurenine <=> 3-Hydroxyanthranilate. Reaction R02668 (PKOR_07120), as in step 4 of module M00912.
Step 5: 3-Hydroxyanthranilate <=> 2-Amino-3-carboxymuconate semialdehyde. Reaction R02665 (PKOR_07075), as in step 5 of module M00912.
Step 6: 2-Amino-3-carboxymuconate semialdehyde <=> 2-Aminomuconate semialdehyde. 2-Amino-3-carboxymuconate semialdehyde <=> 2-Aminomuconate semialdehyde + CO2 (R04323, EC 4.1.1.45). Catalysed by aminocarboxymuconate-semialdehyde decarboxylase: PKOR_07085.
Step 7: 2-Aminomuconate semialdehyde <=> 2-Aminomuconate. 2-Aminomuconate semialdehyde + NAD+ + H2O <=> 2-Aminomuconate + H+ + NADH (R03889, EC 1.2.1.32). Catalysed by aminomuconate-semialdehyde/2-hydroxymuconate-6-semialdehyde dehydrogenase: PKOR_07060.

Pimeloyl-ACP biosynthesis, BioC-BioH pathway, malonyl-ACP => pimeloyl-ACP (module M00572, partly present)
Step 1: Malonyl-[acyl-carrier protein] <=> Malonyl-[acp] methyl ester. Reaction R09543. No gene is listed for this step.
Step 2: Malonyl-[acp] methyl ester <=> 3-Ketoglutaryl-[acp] methyl ester. Malonyl-[acp] methyl ester + Malonyl-[acyl-carrier protein] <=> 3-Ketoglutaryl-[acp] methyl ester + CO2 + Acyl-carrier protein (R10115, EC 2.3.1.179). Catalysed by 3-oxoacyl-[acyl-carrier-protein] synthase II: PKOR_10540.
Step 3: 3-Ketoglutaryl-[acp] methyl ester <=> 3-Hydroxyglutaryl-[acp] methyl ester. 3-Ketoglutaryl-[acp] methyl ester + NADPH + H+ <=> 3-Hydroxyglutaryl-[acp] methyl ester + NADP+ (R10116, EC 1.1.1.100). Catalysed by 3-oxoacyl-[acyl-carrier protein] reductase: PKOR_07070, PKOR_12490.
Step 4: 3-Hydroxyglutaryl-[acp] methyl ester <=> Enoylglutaryl-[acp] methyl ester. Reaction R10117. No gene is listed for this step.
Step 5: Enoylglutaryl-[acp] methyl ester <=> Glutaryl-[acp] methyl ester. Enoylglutaryl-[acp] methyl ester + NADPH + H+ <=> Glutaryl-[acp] methyl ester + NADP+ (R10118, EC 1.3.1.10). Catalysed by enoyl-[acyl-carrier protein] reductase I: PKOR_02165.
Step 6: Glutaryl-[acp] methyl ester <=> 3-Ketopimeloyl-[acp] methyl ester. Glutaryl-[acp] methyl ester + Malonyl-[acyl-carrier protein] <=> 3-Ketopimeloyl-[acp] methyl ester + CO2 + Acyl-carrier protein (R10119, EC 2.3.1.179). Catalysed by 3-oxoacyl-[acyl-carrier-protein] synthase II: PKOR_10540.
Step 7: 3-Ketopimeloyl-[acp] methyl ester <=> 3-Hydroxypimeloyl-[acp] methyl ester. 3-Ketopimeloyl-[acp] methyl ester + NADPH + H+ <=> 3-Hydroxypimeloyl-[acp] methyl ester + NADP+ (R10120, EC 1.1.1.100). Catalysed by 3-oxoacyl-[acyl-carrier protein] reductase: PKOR_07070, PKOR_12490.
Step 8: 3-Hydroxypimeloyl-[acp] methyl ester <=> Enoylpimeloyl-[acp] methyl ester. Reaction R10121. No gene is listed for this step.
Step 9: Enoylpimeloyl-[acp] methyl ester <=> Pimeloyl-[acyl-carrier protein] methyl ester. Enoylpimeloyl-[acp] methyl ester + NADPH + H+ <=> Pimeloyl-[acyl-carrier protein] methyl ester + NADP+ (R10122, EC 1.3.1.10). Catalysed by enoyl-[acyl-carrier protein] reductase I: PKOR_02165.
Step 10: Pimeloyl-[acyl-carrier protein] methyl ester <=> Pimeloyl-[acyl-carrier protein]. Reaction R09725. No gene is listed for this step.

Arginine biosynthesis, glutamate => acetylcitrulline => arginine (module M00845, partly present)
Step 1: L-Glutamate <=> N-Acetyl-L-glutamate. Reaction R00259. No gene is listed for this step.
Step 2: N-Acetyl-L-glutamate <=> N-Acetyl-L-glutamate 5-phosphate. ATP + N-Acetyl-L-glutamate <=> ADP + N-Acetyl-L-glutamate 5-phosphate (R02649, EC 2.7.2.8). Catalysed by acetylglutamate kinase: PKOR_17820.
Step 3: N-Acetyl-L-glutamate 5-phosphate <=> N-Acetyl-L-glutamate 5-semialdehyde. N-Acetyl-L-glutamate 5-semialdehyde + Orthophosphate + NADP+ <=> N-Acetyl-L-glutamate 5-phosphate + NADPH + H+ (R03443, EC 1.2.1.38). Catalysed by N-acetyl-gamma-glutamyl-phosphate reductase: PKOR_17805.
Step 4: N-Acetyl-L-glutamate 5-semialdehyde <=> N-Acetylornithine. N-Acetylornithine + 2-Oxoglutarate <=> N-Acetyl-L-glutamate 5-semialdehyde + L-Glutamate (R02283, EC 2.6.1.11). Catalysed by acetylornithine/N-succinyldiaminopimelate aminotransferase: PKOR_17810.
Step 5: N-Acetylornithine + Carbamoyl phosphate <=> N-Acetyl-L-citrulline. Reaction R07245. No gene is listed for this step.
Step 6: N-Acetyl-L-citrulline <=> L-Citrulline. N-Acetyl-L-citrulline + H2O <=> Acetate + L-Citrulline (R09107, EC 3.5.1.16). Catalysed by acetylornithine deacetylase: PKOR_17830.
Step 7: L-Citrulline + L-Aspartate <=> N-(L-Arginino)succinate. ATP + L-Citrulline + L-Aspartate <=> AMP + Diphosphate + N-(L-Arginino)succinate (R01954, EC 6.3.4.5). Catalysed by argininosuccinate synthase: PKOR_17800.
Step 8: N-(L-Arginino)succinate <=> L-Arginine + Fumarate. N-(L-Arginino)succinate <=> Fumarate + L-Arginine (R01086, EC 4.3.2.1). Catalysed by argininosuccinate lyase: PKOR_17835.

UDP-MurNAc biosynthesis, Fru-6P => UDP-MurNAc (module M00995, partly present)
Step 1: D-Fructose 6-phosphate <=> D-Glucosamine 6-phosphate. L-Glutamine + D-Fructose 6-phosphate <=> L-Glutamate + D-Glucosamine 6-phosphate (R00768, EC 2.6.1.16). Catalysed by glutamine---fructose-6-phosphate transaminase (isomerizing): PKOR_06655.
Step 2: D-Glucosamine 6-phosphate <=> alpha-D-Glucosamine 1-phosphate. Reaction R02060. No gene is listed for this step.
Step 3: alpha-D-Glucosamine 1-phosphate <=> N-Acetyl-alpha-D-glucosamine 1-phosphate. Acetyl-CoA + alpha-D-Glucosamine 1-phosphate <=> CoA + N-Acetyl-alpha-D-glucosamine 1-phosphate (R05332, EC 2.3.1.157). Catalysed by bifunctional UDP-N-acetylglucosamine pyrophosphorylase / glucosamine-1-phosphate N-acetyltransferase: PKOR_00355.
Step 4: N-Acetyl-alpha-D-glucosamine 1-phosphate <=> UDP-N-acetyl-alpha-D-glucosamine. UTP + N-Acetyl-alpha-D-glucosamine 1-phosphate <=> Diphosphate + UDP-N-acetyl-alpha-D-glucosamine (R00416, EC 2.7.7.23). Catalysed by bifunctional UDP-N-acetylglucosamine pyrophosphorylase / glucosamine-1-phosphate N-acetyltransferase: PKOR_00355.
Step 5: UDP-N-acetyl-alpha-D-glucosamine <=> UDP-N-acetyl-3-(1-carboxyvinyl)-D-glucosamine. Phosphoenolpyruvate + UDP-N-acetyl-alpha-D-glucosamine <=> UDP-N-acetyl-3-(1-carboxyvinyl)-D-glucosamine + Orthophosphate (R00660, EC 2.5.1.7). Catalysed by UDP-N-acetylglucosamine 1-carboxyvinyltransferase: PKOR_17080.
Step 6: UDP-N-acetyl-3-(1-carboxyvinyl)-D-glucosamine <=> UDP-N-acetylmuramate. UDP-N-acetylmuramate + NAD+ <=> UDP-N-acetyl-3-(1-carboxyvinyl)-D-glucosamine + NADH + H+ (R03191, EC 1.3.1.98). Catalysed by UDP-N-acetylmuramate dehydrogenase: PKOR_19455. Alternatively: UDP-N-acetylmuramate + NADP+ <=> UDP-N-acetyl-3-(1-carboxyvinyl)-D-glucosamine + NADPH + H+ (R03192, EC 1.3.1.98). Catalysed by UDP-N-acetylmuramate dehydrogenase: PKOR_19455.

Trehalose biosynthesis, D-glucose-1P => trehalose (module M00565, partly present)
Step 1: D-Glucose 1-phosphate <=> ADP-glucose. Reaction R00948. No gene is listed for this step.
Step 2: ADP-glucose <=> Amylose. ADP-glucose + Amylose <=> ADP + Amylose (R02421, EC 2.4.1.21). Catalysed by starch synthase: PKOR_06660.
Step 3: Amylose <=> Starch (R02110, EC 2.4.1.18). Catalysed by 1,4-alpha-glucan branching enzyme: PKOR_22375.
Step 4: Starch <=> Maltodextrin. Starch + n H2O <=> (n+1) Maltodextrin (R11261, EC 3.2.1.68). Catalysed by isoamylase: PKOR_20875.
Step 5: Maltodextrin <=> 1-alpha-D-[(1->4)-alpha-D-Glucosyl](n-1)-alpha-D-glucopyranoside (R01824, EC 5.4.99.15). Catalysed by (1->4)-alpha-D-glucan 1-alpha-D-glucosylmutase: PKOR_22400.
Step 6: 1-alpha-D-[(1->4)-alpha-D-Glucosyl](n-1)-alpha-D-glucopyranoside <=> alpha,alpha-Trehalose. 1-alpha-D-[(1->4)-alpha-D-Glucosyl](n-1)-alpha-D-glucopyranoside + H2O <=> alpha,alpha-Trehalose + Maltodextrin (R11256, EC 3.2.1.141). Catalysed by maltooligosyltrehalose trehalohydrolase: PKOR_17290, PKOR_21405, PKOR_22390.

Pyrimidine deoxyribonucleotide biosynthesis, UDP => dTTP (module M00938, partly present)
Step 1: UDP <=> dUDP. Reaction R02018 (PKOR_05905, PKOR_03160, PKOR_05900), as in step 7 of module M00053.
Step 2: dUDP <=> dUTP. Reaction R02331 (PKOR_07900), as in step 8 of module M00053.
Step 3: dUTP <=> dUMP. dUTP + H2O <=> dUMP + Diphosphate (R02100, EC 3.6.1.23). Catalysed by dUTP diphosphatase: PKOR_03880.
Step 4: dUMP <=> dTMP. dUMP + 5,10-Methylenetetrahydrofolate <=> Dihydrofolate + dTMP (R02101, EC 2.1.1.45). Catalysed by thymidylate synthase: PKOR_18590.
Step 5: dTMP <=> dTDP. Reaction R02094. No gene is listed for this step.
Step 6: dTDP <=> dTTP. ATP + dTDP <=> ADP + dTTP (R02093, EC 2.7.4.6). Catalysed by nucleoside-diphosphate kinase: PKOR_07900.

Adenine ribonucleotide degradation, AMP => Urate (module M00958, partly present)
Step 1: AMP <=> IMP. Reaction R00181. No gene is listed for this step.
Step 2: IMP <=> Inosine. IMP + H2O <=> Inosine + Orthophosphate (R01126, EC 3.1.3.5). Catalysed by 5'-nucleotidase: PKOR_09885; 5'/3'-nucleotidase: PKOR_00320.
Step 3: From the substrate of step 1: AMP <=> Adenosine. AMP + H2O <=> Adenosine + Orthophosphate (R00183, EC 3.1.3.5). Catalysed by 5'-nucleotidase: PKOR_09885; 5'/3'-nucleotidase: PKOR_00320.
Step 4: Adenosine <=> Inosine. Reaction R01560. No gene is listed for this step.
Step 5: Inosine <=> Hypoxanthine. Inosine + Orthophosphate <=> Hypoxanthine + alpha-D-Ribose 1-phosphate (R01863, EC 2.4.2.1). Catalysed by purine-nucleoside phosphorylase: PKOR_12565.
Step 6: Hypoxanthine <=> Xanthine. Hypoxanthine + NAD+ + H2O <=> Xanthine + NADH + H+ (R01768, EC 1.17.1.4). Catalysed by xanthine dehydrogenase YagR molybdenum-binding subunit: PKOR_15285; xanthine dehydrogenase YagS FAD-binding subunit: PKOR_15280; xanthine dehydrogenase YagT iron-sulfur-binding subunit: PKOR_15275.
Step 7: Xanthine <=> Urate. Reaction R02103 (PKOR_15285, PKOR_15280, PKOR_15275), as in step 4 of module M00959.

Glucuronate degradation, glucuronate => pyruvate + glyceraldehyde-3P (module M00061, partly present)
Step 1: D-Glucuronate <=> D-Fructuronate (R01482, EC 5.3.1.12). Catalysed by glucuronate isomerase: PKOR_02855, PKOR_12090.
Step 2: D-Fructuronate <=> D-Mannonate. Reaction R02454. No gene is listed for this step.
Step 3: D-Mannonate <=> 2-Dehydro-3-deoxy-D-gluconate. D-Mannonate <=> 2-Dehydro-3-deoxy-D-gluconate + H2O (R05606, EC 4.2.1.8). Catalysed by mannonate dehydratase: PKOR_02860.
Step 4: 2-Dehydro-3-deoxy-D-gluconate <=> 2-Dehydro-3-deoxy-6-phospho-D-gluconate. Reaction R01541 (PKOR_12085), as in step 4 of module M00631.
Step 5: 2-Dehydro-3-deoxy-6-phospho-D-gluconate <=> Pyruvate + D-Glyceraldehyde 3-phosphate. Reaction R05605 (PKOR_12080), as in step 5 of module M00631.

Tyrosine degradation, tyrosine => homogentisate (module M00044, partly present)
Step 1: L-Tyrosine <=> 3-(4-Hydroxyphenyl)pyruvate. L-Tyrosine + 2-Oxoglutarate <=> 3-(4-Hydroxyphenyl)pyruvate + L-Glutamate (R00734, EC 2.6.1.1, 2.6.1.9). Catalysed by aspartate aminotransferase: PKOR_05390, PKOR_10815, PKOR_17695; histidinol-phosphate aminotransferase: PKOR_19025.
Step 2: 3-(4-Hydroxyphenyl)pyruvate <=> Homogentisate. 3-(4-Hydroxyphenyl)pyruvate + Oxygen <=> Homogentisate + CO2 (R02521, EC 1.13.11.27). Catalysed by 4-hydroxyphenylpyruvate dioxygenase: PKOR_21695.
Step 3: Homogentisate <=> 4-Maleylacetoacetate. Homogentisate + Oxygen <=> 4-Maleylacetoacetate (R02519, EC 1.13.11.5). Catalysed by homogentisate 1,2-dioxygenase: PKOR_07295.
Step 4: 4-Maleylacetoacetate <=> 4-Fumarylacetoacetate. Reaction R03181. No gene is listed for this step.
Step 5: 4-Fumarylacetoacetate <=> Acetoacetate + Fumarate. Acetoacetate + Fumarate <=> 4-Fumarylacetoacetate + H2O (R01364, EC 3.7.1.2). Catalysed by fumarylacetoacetase: PKOR_00655.

Biotin biosynthesis, pimeloyl-ACP/CoA => biotin (module M00123, partly present)
Step 1: Pimeloyl-[acyl-carrier protein] <=> 8-Amino-7-oxononanoate. Pimeloyl-[acyl-carrier protein] + L-Alanine <=> 8-Amino-7-oxononanoate + Acyl-carrier protein + CO2 (R10124, EC 2.3.1.47). Catalysed by 8-amino-7-oxononanoate synthase: PKOR_12770, PKOR_20980.
Step 2: New starting compound: Pimeloyl-CoA <=> 8-Amino-7-oxononanoate. Pimeloyl-CoA + L-Alanine <=> 8-Amino-7-oxononanoate + CoA + CO2 (R03210, EC 2.3.1.47). Catalysed by 8-amino-7-oxononanoate synthase: PKOR_12770, PKOR_20980.
Step 3: 8-Amino-7-oxononanoate <=> 7,8-Diaminononanoate. Reaction R03231. No gene is listed for this step.
Step 4: 7,8-Diaminononanoate <=> Dethiobiotin. ATP + 7,8-Diaminononanoate + CO2 <=> ADP + Orthophosphate + Dethiobiotin (R03182, EC 6.3.3.3). Catalysed by dethiobiotin synthetase: PKOR_12765.
Step 5: Dethiobiotin <=> Biotin. Dethiobiotin + Sulfur donor + 2 S-Adenosyl-L-methionine + 2 e- + 2 H+ <=> Biotin + 2 L-Methionine + 2 5'-Deoxyadenosine (R01078, EC 2.8.1.6). Catalysed by biotin synthase: PKOR_12775.

Molybdenum cofactor biosynthesis, GTP => molybdenum cofactor (module M00880, partly present)
Step 1: GTP <=> (8S)-3',8-Cyclo-7,8-dihydroguanosine 5'-triphosphate. GTP + S-Adenosyl-L-methionine + Reduced acceptor <=> (8S)-3',8-Cyclo-7,8-dihydroguanosine 5'-triphosphate + 5'-Deoxyadenosine + L-Methionine + Acceptor (R09394, EC 4.1.99.22). Catalysed by GTP 3',8-cyclase: PKOR_15310.
Step 2: (8S)-3',8-Cyclo-7,8-dihydroguanosine 5'-triphosphate <=> Precursor Z. (8S)-3',8-Cyclo-7,8-dihydroguanosine 5'-triphosphate + H2O <=> Precursor Z + Diphosphate (R11372, EC 4.6.1.17). Catalysed by cyclic pyranopterin monophosphate synthase: PKOR_15320.
Step 3: Precursor Z <=> Molybdopterin. Precursor Z + 2 Thiocarboxy-[sulfur-carrier protein] <=> Molybdopterin + 2 Sulfur-carrier protein (R09395, EC 2.8.1.12). Catalysed by molybdopterin synthase catalytic subunit: PKOR_15335.
Step 4: Molybdopterin <=> Adenylated molybdopterin. Reaction R09726. No gene is listed for this step.
Step 5: Adenylated molybdopterin <=> Molybdoenzyme molybdenum cofactor. Adenylated molybdopterin + Molybdate <=> Molybdoenzyme molybdenum cofactor + AMP + H2O (R09735, EC 2.10.1.1). Catalysed by molybdopterin molybdotransferase: PKOR_15315.

Tyrosine biosynthesis, chorismate => HPP => tyrosine (module M00025, partly present)
Step 1: Chorismate <=> Prephenate (R01715, EC 5.4.99.5). Catalysed by chorismate mutase: PKOR_02035.
Step 2: Prephenate <=> 3-(4-Hydroxyphenyl)pyruvate. Prephenate + NAD+ <=> 3-(4-Hydroxyphenyl)pyruvate + CO2 + NADH + H+ (R01728, EC 1.3.1.12). Catalysed by prephenate dehydrogenase: PKOR_11645.
Step 3: 3-(4-Hydroxyphenyl)pyruvate <=> L-Tyrosine. Reaction R00734 (PKOR_05390, PKOR_10815, PKOR_17695, PKOR_19025), as in step 1 of module M00044.

Coenzyme M biosynthesis (module M00358, partly present)
Step 1: Phosphoenolpyruvate <=> (2R)-O-Phospho-3-sulfolactate. (2R)-O-Phospho-3-sulfolactate <=> Sulfite + Phosphoenolpyruvate (R07476, EC 4.4.1.19). Catalysed by phosphosulfolactate synthase: PKOR_08170.
Step 2: (2R)-O-Phospho-3-sulfolactate <=> (2R)-3-Sulfolactate. (2R)-O-Phospho-3-sulfolactate + H2O <=> (2R)-3-Sulfolactate + Orthophosphate (R05789, EC 3.1.3.71). Catalysed by 2-phosphosulfolactate phosphatase: PKOR_10085.
Step 3: (2R)-3-Sulfolactate <=> 3-Sulfopyruvate. (2R)-3-Sulfolactate + NAD+ <=> 3-Sulfopyruvate + NADH + H+ (R07136, EC 1.1.1.37). Catalysed by malate dehydrogenase: PKOR_02215.
Step 4: 3-Sulfopyruvate <=> Sulfoacetaldehyde. Reaction R05774. No gene is listed for this step.
Step 5: Sulfoacetaldehyde <=> Coenzyme M. Reaction R09153. No gene is listed for this step.

C10-C20 isoprenoid biosynthesis, bacteria (module M00364, partly present)
Step 1: Dimethylallyl diphosphate + Isopentenyl diphosphate <=> Geranyl diphosphate. Dimethylallyl diphosphate + Isopentenyl diphosphate <=> Diphosphate + Geranyl diphosphate (R01658, EC 2.5.1.1). Catalysed by geranylgeranyl diphosphate synthase, type II: PKOR_06425.
Step 2: Geranyl diphosphate + Isopentenyl diphosphate <=> trans,trans-Farnesyl diphosphate. Geranyl diphosphate + Isopentenyl diphosphate <=> Diphosphate + trans,trans-Farnesyl diphosphate (R02003, EC 2.5.1.10). Catalysed by geranylgeranyl diphosphate synthase, type II: PKOR_06425.
Step 3: trans,trans-Farnesyl diphosphate + Isopentenyl diphosphate <=> Geranylgeranyl diphosphate. trans,trans-Farnesyl diphosphate + Isopentenyl diphosphate <=> Diphosphate + Geranylgeranyl diphosphate (R02061, EC 2.5.1.29). Catalysed by geranylgeranyl diphosphate synthase, type II: PKOR_06425.

Methionine degradation (module M00035, partly present)
Step 1: L-Methionine <=> S-Adenosyl-L-methionine. Orthophosphate + Diphosphate + S-Adenosyl-L-methionine <=> ATP + L-Methionine + H2O (R00177, EC 2.5.1.6). Catalysed by S-adenosylmethionine synthetase: PKOR_08125.
Step 2: S-Adenosyl-L-methionine <=> S-Adenosyl-L-homocysteine. Reaction R04858. No gene is listed for this step.
Step 3: S-Adenosyl-L-homocysteine <=> L-Homocysteine. S-Adenosyl-L-homocysteine + H2O <=> Adenosine + L-Homocysteine (R00192, EC 3.13.2.1). Catalysed by adenosylhomocysteinase: PKOR_08310.
Step 4: L-Serine + L-Homocysteine <=> L-Cystathionine. L-Serine + L-Homocysteine <=> L-Cystathionine + H2O (R01290, EC 4.2.1.22). Catalysed by cystathionine beta-synthase: PKOR_02680.

Polyamine biosynthesis, arginine => agmatine => putrescine => spermidine (module M00133, partly present)
Step 1: L-Arginine <=> Agmatine. L-Arginine <=> Agmatine + CO2 (R00566, EC 4.1.1.19). Catalysed by arginine decarboxylase: PKOR_11320.
Step 2: Agmatine <=> Putrescine. Agmatine + H2O <=> Putrescine + Urea (R01157, EC 3.5.3.11). Catalysed by agmatinase: PKOR_19390.
Step 3: New starting compound: S-Adenosyl-L-methionine <=> S-Adenosylmethioninamine. Reaction R00178. No gene is listed for this step.
Step 4: S-Adenosylmethioninamine + Putrescine <=> Spermidine. S-Adenosylmethioninamine + Putrescine <=> 5'-Methylthioadenosine + Spermidine (R01920, EC 2.5.1.16). Catalysed by spermidine synthase: PKOR_19395.

C1-unit interconversion, prokaryotes (module M00140, partly present)
Step 1: Tetrahydrofolate <=> 5,10-Methylenetetrahydrofolate. 5,10-Methylenetetrahydrofolate + Glycine + H2O <=> Tetrahydrofolate + L-Serine (R00945, EC 2.1.2.1). Catalysed by glycine hydroxymethyltransferase: glyA (PKOR_06115).
Step 2: 5,10-Methylenetetrahydrofolate <=> 5,10-Methenyltetrahydrofolate. 5,10-Methylenetetrahydrofolate + NADP+ <=> 5,10-Methenyltetrahydrofolate + NADPH (R01220, EC 1.5.1.5). Catalysed by methylenetetrahydrofolate dehydrogenase (NADP+) / methenyltetrahydrofolate cyclohydrolase: PKOR_17575.
Step 3: 5,10-Methenyltetrahydrofolate <=> 10-Formyltetrahydrofolate. 5,10-Methenyltetrahydrofolate + H2O <=> 10-Formyltetrahydrofolate + H+ (R01655, EC 3.5.4.9). Catalysed by methylenetetrahydrofolate dehydrogenase (NADP+) / methenyltetrahydrofolate cyclohydrolase: PKOR_17575.
Step 4: 10-Formyltetrahydrofolate <=> Tetrahydrofolate. Reaction R00943. No gene is listed for this step.

Propanoyl-CoA metabolism, propanoyl-CoA => succinyl-CoA (module M00741, partly present)
Step 1: Propanoyl-CoA <=> (S)-Methylmalonyl-CoA. ATP + Propanoyl-CoA + HCO3- <=> ADP + Orthophosphate + (S)-Methylmalonyl-CoA (R01859, EC 6.4.1.3). Catalysed by propionyl-CoA carboxylase beta subunit: PKOR_02005.
Step 2: (S)-Methylmalonyl-CoA <=> (R)-Methylmalonyl-CoA. (R)-Methylmalonyl-CoA <=> (S)-Methylmalonyl-CoA (R02765, EC 5.1.99.1). Catalysed by methylmalonyl-CoA/ethylmalonyl-CoA epimerase: PKOR_22260.
Step 3: (R)-Methylmalonyl-CoA <=> Succinyl-CoA (R00833, EC 5.4.99.2). Catalysed by methylmalonyl-CoA mutase: PKOR_09840, PKOR_09855.

Isoleucine biosynthesis, pyruvate => 2-oxobutanoate (module M00535, partly present)
Step 1: Pyruvate <=> (R)-2-Methylmalate. Reaction R07399. No gene is listed for this step.
Step 2: (R)-2-Methylmalate <=> 2-Methylmaleate. (R)-2-Methylmalate <=> 2-Methylmaleate + H2O (R03896, EC 4.2.1.35). Catalysed by 3-isopropylmalate/(R)-2-methylmalate dehydratase large subunit: PKOR_17055; 3-isopropylmalate/(R)-2-methylmalate dehydratase small subunit: PKOR_17060.
Step 3: 2-Methylmaleate <=> D-erythro-3-Methylmalate. 2-Methylmaleate + H2O <=> D-erythro-3-Methylmalate (R03898, EC 4.2.1.35). Catalysed by 3-isopropylmalate/(R)-2-methylmalate dehydratase large subunit: PKOR_17055; 3-isopropylmalate/(R)-2-methylmalate dehydratase small subunit: PKOR_17060.
Step 4: D-erythro-3-Methylmalate <=> 2-Oxobutanoate. 2-Oxobutanoate + CO2 + NADH + H+ <=> D-erythro-3-Methylmalate + NAD+ (R00994, EC 1.1.1.85). Catalysed by 3-isopropylmalate dehydrogenase: PKOR_17065.

Leucine biosynthesis, 2-oxoisovalerate => 2-oxoisocaproate (module M00432, partly present)
Step 1: 3-Methyl-2-oxobutanoic acid + Acetyl-CoA <=> alpha-Isopropylmalate. Reaction R01213. No gene is listed for this step.
Step 2: alpha-Isopropylmalate => (2R,3S)-3-Isopropylmalate. alpha-Isopropylmalate <=> 2-Isopropylmaleate + H2O (R03968, EC 4.2.1.33). Catalysed by 3-isopropylmalate/(R)-2-methylmalate dehydratase large subunit: PKOR_17055; 3-isopropylmalate/(R)-2-methylmalate dehydratase small subunit: PKOR_17060. Then: (2R,3S)-3-Isopropylmalate <=> 2-Isopropylmaleate + H2O (R04001, EC 4.2.1.33). Catalysed by 3-isopropylmalate/(R)-2-methylmalate dehydratase large subunit: PKOR_17055; 3-isopropylmalate/(R)-2-methylmalate dehydratase small subunit: PKOR_17060.
Step 3: (2R,3S)-3-Isopropylmalate <=> 4-Methyl-2-oxopentanoate. (2R,3S)-3-Isopropylmalate + NAD+ <=> (2S)-2-Isopropyl-3-oxosuccinate + NADH + H+ (R04426, EC 1.1.1.85). Catalysed by 3-isopropylmalate dehydrogenase: PKOR_17065. Then: 4-Methyl-2-oxopentanoate + CO2 <=> (2S)-2-Isopropyl-3-oxosuccinate (R01652). Non-enzymatic.

Thiamine salvage pathway, HMP/HET => TMP (module M00899, partly present)
Step 1: 5-(2-Hydroxyethyl)-4-methylthiazole <=> 4-Methyl-5-(2-phosphooxyethyl)thiazole. Reaction R04448. No gene is listed for this step.
Step 2: New starting compound: 4-Amino-5-hydroxymethyl-2-methylpyrimidine <=> 4-Amino-2-methyl-5-(phosphooxymethyl)pyrimidine. ATP + 4-Amino-5-hydroxymethyl-2-methylpyrimidine <=> ADP + 4-Amino-2-methyl-5-(phosphooxymethyl)pyrimidine (R03471, EC 2.7.1.49). Catalysed by hydroxymethylpyrimidine/phosphomethylpyrimidine kinase: PKOR_15620.
Step 3: 4-Amino-2-methyl-5-(phosphooxymethyl)pyrimidine <=> 4-Amino-5-hydroxymethyl-2-methylpyrimidine diphosphate. Reaction R04509 (PKOR_15620), as in step 7 of module M00127.
Step 4: 4-Amino-5-hydroxymethyl-2-methylpyrimidine diphosphate + 4-Methyl-5-(2-phosphooxyethyl)thiazole <=> Thiamin monophosphate. 4-Amino-5-hydroxymethyl-2-methylpyrimidine diphosphate + 4-Methyl-5-(2-phosphooxyethyl)thiazole <=> Diphosphate + Thiamin monophosphate (R03223, EC 2.5.1.3). Catalysed by thiamine-phosphate pyrophosphorylase: PKOR_15615, PKOR_15625.

UDP-ManNAc3NAcA biosynthesis, UDP-GlcNAc => UDP-ManNAc3NAcA (module M01035, partly present)
Step 1: UDP-N-acetyl-alpha-D-glucosamine <=> UDP-N-acetyl-2-amino-2-deoxy-D-glucuronate. Reaction R00421 (PKOR_00880, PKOR_06965), as in step 1 of module M01036.
Step 2: UDP-N-acetyl-2-amino-2-deoxy-D-glucuronate <=> UDP-2-acetamido-2-deoxy-alpha-D-ribo-hex-3-uluronate. Reaction R10140. No gene is listed for this step.
Step 3: UDP-2-acetamido-2-deoxy-alpha-D-ribo-hex-3-uluronate <=> UDP-2-acetamido-3-amino-2,3-dideoxy-alpha-D-glucuronate. UDP-2-acetamido-2-deoxy-alpha-D-ribo-hex-3-uluronate + L-Glutamate <=> UDP-2-acetamido-3-amino-2,3-dideoxy-alpha-D-glucuronate + 2-Oxoglutarate (R10141, EC 2.6.1.98). Catalysed by UDP-2-acetamido-2-deoxy-ribo-hexuluronate aminotransferase: PKOR_19570.
Step 4: UDP-2-acetamido-3-amino-2,3-dideoxy-alpha-D-glucuronate <=> UDP-2,3-diacetamido-2,3-dideoxy-alpha-D-glucuronate. Acetyl-CoA + UDP-2-acetamido-3-amino-2,3-dideoxy-alpha-D-glucuronate <=> CoA + UDP-2,3-diacetamido-2,3-dideoxy-alpha-D-glucuronate (R10100, EC 2.3.1.201). Catalysed by UDP-2-acetamido-3-amino-2,3-dideoxy-glucuronate N-acetyltransferase: PKOR_00855.
Step 5: UDP-2,3-diacetamido-2,3-dideoxy-alpha-D-glucuronate <=> UDP-2,3-diacetamido-2,3-dideoxy-alpha-D-mannuronate. Reaction R09600. No gene is listed for this step.

CMP-Pse5Ac7Ac biosynthesis, UDP-GlcNAc => CMP-Pse5Ac7Ac (module M01007, partly present)
Step 1: UDP-N-acetyl-alpha-D-glucosamine <=> UDP-2-acetamido-2,6-dideoxy-beta-L-arabino-hexos-4-ulose. UDP-N-acetyl-alpha-D-glucosamine <=> UDP-2-acetamido-2,6-dideoxy-beta-L-arabino-hexos-4-ulose + H2O (R09697, EC 4.2.1.115). Catalysed by UDP-N-acetylglucosamine 4,6-dehydratase: PKOR_19535.
Step 2: UDP-2-acetamido-2,6-dideoxy-beta-L-arabino-hexos-4-ulose <=> UDP-4-amino-4,6-dideoxy-N-acetyl-beta-L-altrosamine. Reaction R09825. No gene is listed for this step.
Step 3: UDP-4-amino-4,6-dideoxy-N-acetyl-beta-L-altrosamine <=> UDP-2,4-bis(acetamido)-2,4,6-trideoxy-beta-L-altropyranose. Reaction R09842. No gene is listed for this step.
Step 4: UDP-2,4-bis(acetamido)-2,4,6-trideoxy-beta-L-altropyranose <=> 2,4-Bis(acetamido)-2,4,6-trideoxy-beta-L-altropyranose. UDP-2,4-bis(acetamido)-2,4,6-trideoxy-beta-L-altropyranose + H2O <=> 2,4-Bis(acetamido)-2,4,6-trideoxy-beta-L-altropyranose + UDP (R09834, EC 3.6.1.57). Catalysed by UDP-2,4-diacetamido-2,4,6-trideoxy-beta-L-altropyranose hydrolase: PKOR_19550.
Step 5: 2,4-Bis(acetamido)-2,4,6-trideoxy-beta-L-altropyranose <=> Pseudaminic acid. Reaction R09841. No gene is listed for this step.
Step 6: Pseudaminic acid <=> CMP-pseudaminic acid. Pseudaminic acid + CTP <=> CMP-pseudaminic acid + Diphosphate (R09843, EC 2.7.7.81). Catalysed by pseudaminic acid cytidylyltransferase: PKOR_19545.

Serine biosynthesis, glycerate-3P => serine (module M00020, partly present)
Step 1: 3-Phospho-D-glycerate <=> 3-Phosphonooxypyruvate. 3-Phospho-D-glycerate + NAD+ <=> 3-Phosphonooxypyruvate + NADH + H+ (R01513, EC 1.1.1.95). Catalysed by D-3-phosphoglycerate dehydrogenase / 2-oxoglutarate reductase: PKOR_02255, PKOR_14745.
Step 2: 3-Phosphonooxypyruvate <=> O-Phospho-L-serine. O-Phospho-L-serine + 2-Oxoglutarate <=> 3-Phosphonooxypyruvate + L-Glutamate (R04173, EC 2.6.1.52). Catalysed by phosphoserine aminotransferase: PKOR_02260.
Step 3: O-Phospho-L-serine <=> L-Serine. Reaction R00582. No gene is listed for this step.

Glycogen degradation, glycogen => glucose-6P (module M00855, partly present)
Step 1: Starch <=> D-Glucose 1-phosphate. Starch + Orthophosphate <=> Amylose + D-Glucose 1-phosphate (R02111, EC 2.4.1.1). Catalysed by glycogen phosphorylase: PKOR_13615; 4-alpha-glucanotransferase: PKOR_22405.
Step 2: D-Glucose 1-phosphate <=> D-Glucose 6-phosphate (R08639, EC 5.4.2.2). Catalysed by phosphoglucomutase: PKOR_21700.

GDP-DDmanHep biosynthesis, sedoheptulose-7P => GDP-DDmanHep (module M01028, partly present)
Step 1: Sedoheptulose 7-phosphate <=> D-glycero-alpha-D-manno-Heptose 7-phosphate (R09769, EC 5.3.1.28). Catalysed by D-sedoheptulose 7-phosphate isomerase: PKOR_04135.
Step 2: D-glycero-alpha-D-manno-Heptose 7-phosphate <=> D-glycero-alpha-D-manno-Heptose 1,7-bisphosphate. Reaction R09770. No gene is listed for this step.
Step 3: D-glycero-alpha-D-manno-Heptose 1,7-bisphosphate <=> D-glycero-alpha-D-manno-Heptose 1-phosphate. D-glycero-alpha-D-manno-Heptose 1,7-bisphosphate + H2O <=> D-glycero-alpha-D-manno-Heptose 1-phosphate + Orthophosphate (R09771, EC 3.1.3.83). Catalysed by D-glycero-D-manno-heptose 1,7-bisphosphate phosphatase: PKOR_11310.
Step 4: D-glycero-alpha-D-manno-Heptose 1-phosphate <=> GDP-D-glycero-alpha-D-manno-heptose. Reaction R09772. No gene is listed for this step.

Zeaxanthin biosynthesis, lycopene => beta-carotene => zeaxanthin (module M01045, partly present)
Step 1: Lycopene <=> gamma-Carotene. Reaction R05341. No gene is listed for this step.
Step 2: gamma-Carotene <=> beta-Carotene. Reaction R03824. No gene is listed for this step.
Step 3: beta-Carotene => beta-Cryptoxanthin. beta-Carotene + 2 Reduced ferredoxin + H+ + Oxygen <=> beta-Cryptoxanthin + 2 Oxidized ferredoxin + H2O (R07558, EC 1.14.15.24). Catalysed by beta-carotene 3-hydroxylase: PKOR_22160.
Step 4: beta-Cryptoxanthin => Zeaxanthin. beta-Cryptoxanthin + 2 Reduced ferredoxin + H+ + Oxygen <=> Zeaxanthin + 2 Oxidized ferredoxin + H2O (R07559, EC 1.14.15.24). Catalysed by beta-carotene 3-hydroxylase: PKOR_22160.

Further reactions
* (S)-3-Hydroxyhexadecanoyl-CoA <=> 3-Oxopalmitoyl-CoA. (S)-3-Hydroxyhexadecanoyl-CoA + NAD+ <=> 3-Oxopalmitoyl-CoA + NADH + H+ (R04737, EC 1.1.1.35). Catalysed by 3-hydroxyacyl-CoA dehydrogenase: PKOR_04355.
* 3-Oxopalmitoyl-CoA <=> Tetradecanoyl-CoA + Acetyl-CoA. Tetradecanoyl-CoA + Acetyl-CoA <=> CoA + 3-Oxopalmitoyl-CoA (R03991, EC 2.3.1.16). Catalysed by acetyl-CoA acyltransferase: PKOR_04350.
* (S)-3-Hydroxytetradecanoyl-CoA <=> 3-Oxotetradecanoyl-CoA. (S)-3-Hydroxytetradecanoyl-CoA + NAD+ <=> 3-Oxotetradecanoyl-CoA + NADH (R04739, EC 1.1.1.35). Catalysed by 3-hydroxyacyl-CoA dehydrogenase: PKOR_04355.
* 3-Oxotetradecanoyl-CoA <=> Lauroyl-CoA + Acetyl-CoA. Lauroyl-CoA + Acetyl-CoA <=> CoA + 3-Oxotetradecanoyl-CoA (R03858, EC 2.3.1.16). Catalysed by acetyl-CoA acyltransferase: PKOR_04350.
* (S)-3-Hydroxydodecanoyl-CoA <=> 3-Oxododecanoyl-CoA. (S)-3-Hydroxydodecanoyl-CoA + NAD+ <=> 3-Oxododecanoyl-CoA + NADH + H+ (R04741, EC 1.1.1.35). Catalysed by 3-hydroxyacyl-CoA dehydrogenase: PKOR_04355.
* 3-Oxododecanoyl-CoA <=> Decanoyl-CoA + Acetyl-CoA. Decanoyl-CoA + Acetyl-CoA <=> CoA + 3-Oxododecanoyl-CoA (R04742, EC 2.3.1.16). Catalysed by acetyl-CoA acyltransferase: PKOR_04350.
